Cofactor and Prosthetic Group Biosynthesis in Parageobacillus thermoglucosidasius
Subsystem of Parageobacillus thermoglucosidasius NCIMB 11955 genome-scale model (biosustain/p-thermo), a genome-scale metabolic model of Parageobacillus thermoglucosidasius. It holds 88 reactions and 103 genes.
The model file names no subsystems; reactions are grouped by the subsystem or pathway that their identifiers have in BiGG, VMH, KEGG or MetaCyc, so a group may be only a fragment of its pathway.

1. 6,7-Dimethyl-8-(1-D-ribityl)lumazine:6,7-dimethyl-8-(1-D-ribityl)lumazine 2,3-butanediyltransferase, EC 2.5.1.9
   2 6,7-Dimethyl-8-(1-D-ribityl)lumazine → 4-(1-D-Ribitylamino)-5-amino-2,6-dihydroxypyrimidine + Riboflavin  (cytosol)
   Genes: RTMO01076 or RTMO01074
   Rhea 20772; KEGG R00066; MetaNetX MNXR103430

2. ATP:riboflavin 5-phosphotransferase, EC 2.7.1.26
   ATP + Riboflavin → ADP + FMN  (cytosol)
   Genes: RTMO04541 or RTMO01896
   Rhea 14357; KEGG R00549; MetaNetX MNXR103429

3. FMNH2:NAD+ oxidoreductase, EC 1.5.1.41, 1.5.1.42, 1.5.1.36, 1.5.1.39, 1.5.1.-
   FMN + H+ + NADH → flavin + NAD+  (cytosol)
   Genes: RTMO02726 or RTMO02458 or RTMO04489 or RTMO03268 or RTMO00252
   Rhea 21620; KEGG R05705; MetaNetX MNXR99607

4. cob(II)yrinic acid-a,c-diamide:FMN oxidoreductase, EC 1.16.8.1
   2 Cob(II)yrinate-a,c-diamide + flavin → 2 Cob(I)yrinate a,c diamide + FMN + 2 H+  (cytosol)
   Genes: RTMO12345
   Rhea 24300; KEGG R05218; MetaNetX MNXR96984

5. NAD+ phosphohydrolase, EC 3.6.1.22, 3.6.1.9
   H2O + NAD+ → AMP + H+ + Nicotinamide  (cytosol)
   Genes: RTMO03749
   Rhea 11800; KEGG R00103; MetaNetX MNXR101861

6. ATP:nicotinamide-nucleotide adenylyltransferase, EC 2.7.7.1
   ATP + Nicotinamide → NAD+ + Pyrophosphate  (cytosol)
   Genes: RTMO04916
   Rhea 21360; KEGG R00137; MetaNetX MNXR95841

7. ATP:NAD+ 2-phosphotransferase, EC 2.7.1.23
   ATP + NAD+ → ADP + NADP+  (cytosol)
   Genes: RTMO02237 or RTMO03852
   Rhea 18629; KEGG R00104; MetaNetX MNXR101882

8. deamido-NAD+:ammonia ligase (AMP-forming), EC 6.3.5.1, 6.3.1.5
   ATP + Deamino-NAD+ + Ammonium → AMP + H+ + NAD+ + Pyrophosphate  (cytosol)
   Genes: RTMO02382
   Rhea 21188; KEGG R00189; MetaNetX MNXR101897

9. protoheme ferro-lyase (protoporphyrin-forming), EC 4.99.1.1
   Fe2+ + Protoporphyrin ⇌ 2 H+ + Heme  (cytosol)
   Genes: RTMO04698
   Rhea 22584; KEGG R00310; MetaNetX MNXR99471

10. protoheme IX farnesyltransferase, EC 2.5.1.-
   trans,trans-Farnesyl + H2O + Heme → H+ + Heme + Pyrophosphate  (cytosol)
   Genes: RTMO00417 or RTMO00808
   Rhea 28070; KEGG R07411; MetaNetX MNXR100596

11. guanosine-3,5-bis(diphosphate) 3-diphosphohydrolase, EC 3.1.7.2
   H2O + Guanosine 3'-diphosphate 5'-diphosphate → GDP + 5 H+ + Pyrophosphate  (cytosol)
   Genes: RTMO04956
   Rhea 14253; KEGG R00336; MetaNetX MNXR103109

12. GTP 7,8-8,9-dihydrolase, EC 3.5.4.16
   GTP + H2O → 2-Amino-4-hydroxy-6-(erythro-1,2,3-trihydroxypropyl)dihydropteridine + Formate + 2 H+  (cytosol)
   Genes: RTMO04290
   Rhea 17473; KEGG R00424; MetaNetX MNXR100453

13. GTP 7,8-8,9-dihydrolase (diphosphate-forming), EC 3.5.4.25
   GTP + 3 H2O → 2,5-Diamino-6-(5'-phosphoribosylamino)-4-pyrimidineone + Formate + 2 H+ + Pyrophosphate  (cytosol)
   Genes: RTMO01075
   Rhea 23704; KEGG R00425; MetaNetX MNXR100455

14. 2,5-Diamino-6-hydroxy-4-(5-phosphoribosylamino)-pyrimidine 2-aminohydrolase, EC 3.5.4.26
   2,5-Diamino-6-(5'-phosphoribosylamino)-4-pyrimidineone + H2O + H+ → 5-Amino-6-(5'-phosphoribosylamino)uracil + Ammonium  (cytosol)
   Genes: RTMO01077
   Rhea 21868; KEGG R03459; MetaNetX MNXR97435

15. 5-amino-6-(5-phosphoribitylamino)uracil:NADP+ 1-oxidoreductase, EC 1.1.1.193
   5-Amino-6-(5'-phosphoribosylamino)uracil + H+ + NADPH → 5-Amino-6-(5'-phosphoribitylamino)uracil + NADP+  (cytosol)
   Genes: RTMO01077
   Rhea 17845; KEGG R03458; MetaNetX MNXR95898

16. Pyrimidine phosphatase, EC 3.1.3.104
   5-Amino-6-(5'-phosphoribitylamino)uracil + H2O → 4-(1-D-Ribitylamino)-5-amino-2,6-dihydroxypyrimidine + H+ + Orthophosphate  (cytosol)
   Genes: RTMO01959 or RTMO05107
   Rhea 25197; KEGG R07280; MetaNetX MNXR96145

17. ATP:GTP 3-diphosphotransferase, EC 2.7.6.5
   ATP + GTP → AMP + Guanosine3'-diphosphate5'-triphosphate  (cytosol)
   Genes: RTMO04956
   Rhea 22088; KEGG R00429; MetaNetX MNXR100457

18. L-aspartate:oxygen oxidoreductase, EC 1.4.3.16
   L-Aspartate + Oxygen → H2O2 + H+ + Iminoaspartate  (cytosol)
   Genes: RTMO03769
   Rhea 25876; KEGG R00481; MetaNetX MNXR96094

19. glycerone phosphate:iminosuccinate alkyltransferase (cyclizing), EC 2.5.1.72
   Glyceronephosphate + Iminoaspartate → 2 H2O + H+ + Orthophosphate + Pyridine-2,3-dicarboxylate  (cytosol)
   Genes: RTMO02379
   Rhea 25888; KEGG R04292; MetaNetX MNXR103400

20. Nicotinate-nucleotide:pyrophosphate phosphoribosyltransferase (carboxylating), EC 2.4.2.19
   H+ + 5-Phospho-alpha-D-ribose 1-diphosphate + Pyridine-2,3-dicarboxylate → CO2 + Nicotinate ribonucleotide + Pyrophosphate  (cytosol)
   Genes: RTMO02378
   Rhea 12733; KEGG R03348; MetaNetX MNXR101980

21. Nicotinate-nucleotide:dimethylbenzimidazole phospho-D-ribosyltransferase, EC 2.4.2.21
   Dimethylbenzimidazole + Nicotinate ribonucleotide → N1-(5-Phospho-alpha-D-ribosyl)-5,6-dimethylbenzimidazole + Nicotinate  (cytosol)
   Genes: RTMO02149
   Rhea 11196; KEGG R04148; MetaNetX MNXR101979

22. Alpha-ribazole 5-phosphate phosphatase, EC 3.1.3.73
   N1-(5-Phospho-alpha-D-ribosyl)-5,6-dimethylbenzimidazole + H2O → 2 H+ + Orthophosphate + alpha-Ribazole  (cytosol)
   Genes: RTMO01029
   Rhea 24456; KEGG R04594; MetaNetX MNXR104116

23. Adenosylcobalamin 5-phosphate synthase, EC 2.7.8.26
   Adenosine-GDP-cobinamide + alpha-Ribazole → Cobamide coenzyme + GMP  (cytosol)
   Genes: RTMO01030
   Rhea 16049; KEGG R05223; MetaNetX MNXR95469

24. 5-phospho-alpha-D-ribose 1-diphosphate:nicotinate ligase (ADP, diphosphate-forming), EC 6.3.4.21
   ATP + H2O + Nicotinate + 5-Phospho-alpha-D-ribose 1-diphosphate → ADP + H+ + Nicotinate ribonucleotide + Orthophosphate + Pyrophosphate  (cytosol)
   Genes: RTMO04408
   Rhea 13393; KEGG R01724; MetaNetX MNXR101909

25. L-aspartate 1-carboxy-lyase (beta-alanine-forming), EC 4.1.1.15, 4.1.1.11
   L-Aspartate + H+ → beta-Alanine + CO2  (cytosol)
   Genes: RTMO03562 or RTMO04306 or RTMO03561
   Rhea 19497; KEGG R00489; MetaNetX MNXR96077

26. (R)-Pantoate:beta-alanine ligase (AMP-forming), EC 6.3.2.1
   beta-Alanine + ATP + (R)-Pantoate → AMP + H+ + Pantothenate + Pyrophosphate  (cytosol)
   Genes: RTMO04194
   Rhea 10912; KEGG R02473; MetaNetX MNXR102345

27. ATP:pantothenate 4-phosphotransferase, EC 2.7.1.33
   ATP + Pantothenate → D-4'-Phosphopantothenate + ADP  (cytosol)
   Genes: RTMO02965
   Rhea 16373; KEGG R03018; MetaNetX MNXR103050

28. (R)-4-Phosphopantothenate:L-cysteine ligase, EC 6.3.2.5
   D-4'-Phosphopantothenate + CTP + L-Cysteine → (R)-4'-Phosphopantothenoyl-L-cysteine + CMP + Pyrophosphate  (cytosol)
   Genes: RTMO03625
   Rhea 19397; KEGG R04231; MetaNetX MNXR103119

29. N-[(R)-4-Phosphopantothenoyl]-L-cysteine carboxy-lyase, EC 4.1.1.36
   (R)-4'-Phosphopantothenoyl-L-cysteine + H+ → CO2 + Pantetheine  (cytosol)
   Genes: RTMO03625
   Rhea 16793; KEGG R03269; MetaNetX MNXR103098

30. Pantetheine-phosphate adenylyltransferase, EC 2.7.7.3
   ATP + Pantetheine → Dephospho-CoA + Pyrophosphate  (cytosol)
   Genes: RTMO03749
   Rhea 19803, 19802; KEGG R03035; MetaNetX MNXR95892

31. ATP:dephospho-CoA 3-phosphotransferase, EC 2.7.1.24
   ATP + Dephospho-CoA → ADP + CoA + H+  (cytosol)
   Genes: RTMO05022
   Rhea 18245; KEGG R00130; MetaNetX MNXR97762

32. 5,10-Methylenetetrahydrofolate:3-methyl-2-oxobutanoate hydroxymethyltransferase, EC 2.1.2.11
   3-Methyl-2-oxobutanoic + H2O + 5,10-Methylenetetrahydrofolate → 2-Dehydropantoate + Tetrahydrofolate  (cytosol)
   Genes: RTMO04195
   Rhea 11824; KEGG R01226; MetaNetX MNXR101702

33. (R)-Pantoate:NADP+ 2-oxidoreductase, EC 1.1.1.169
   2-Dehydropantoate + H+ + NADPH → NADP+ + (R)-Pantoate  (cytosol)
   Genes: RTMO04239 or RTMO02720
   Rhea 16233; KEGG R02472; MetaNetX MNXR97779

34. chorismate:L-glutamine aminotransferase, EC 2.6.1.85
   Chorismate + L-Glutamine → 4-Amino-4-deoxychorismate + L-Glutamate  (cytosol)
   Genes: RTMO02969 or RTMO02968
   Rhea 11672; KEGG R01716; MetaNetX MNXR95440

35. 4-amino-4-deoxychorismate pyruvate-lyase, EC 4.1.3.38
   4-Amino-4-deoxychorismate → 4-Aminobenzoate + H+ + Pyruvate  (cytosol)
   Genes: RTMO02970
   Rhea 16201; KEGG R05553; MetaNetX MNXR95436

36. 2-amino-4-hydroxy-6-hydroxymethyl-7,8-dihydropteridine-diphosphate:4-aminobenzoate 2-amino-4-hydroxydihydropteridine-6-methenyltransferase, EC 2.5.1.15
   4-Aminobenzoate + 2-Amino-7,8-dihydro-4-hydroxy-6-(diphosphooxymethyl)pteridine → Dihydropteroate + H+ + Pyrophosphate  (cytosol)
   Genes: RTMO02971
   Rhea 19949; KEGG R03067; MetaNetX MNXR140085

37. 7,8-dihydropteroate:L-glutamate ligase (ADP-forming), EC 6.3.2.12, 6.3.2.17
   ATP + Dihydropteroate + L-Glutamate → ADP + Dihydrofolate + H+ + Orthophosphate  (cytosol)
   Genes: RTMO02376
   Rhea 23584; KEGG R02237; MetaNetX MNXR140043

38. 5,6,7,8-tetrahydrofolate:NADP+ oxidoreductase, EC 1.5.1.3
   Dihydrofolate + H+ + NADPH → NADP+ + Tetrahydrofolate  (cytosol)
   Genes: RTMO02100
   Rhea 15009; KEGG R00939; MetaNetX MNXR97401

39. 1-Deoxy-D-xylulose-5-phosphate pyruvate-lyase (carboxylating), EC 2.2.1.7
   Glyceraldehyde 3-phosphate + H+ + Pyruvate → CO2 + 1-Deoxy-D-xylulose  (cytosol)
   Genes: RTMO04050
   Rhea 12605; KEGG R05636; MetaNetX MNXR97831

40. 1-Deoxy-D-xylulose-5-phosphate isomeroreductase, EC 1.1.1.267
   1-Deoxy-D-xylulose + H+ + NADPH → 2-C-Methyl-D-erythritol + NADP+  (cytosol)
   Genes: RTMO04551
   Rhea 13717; KEGG R05688; MetaNetX MNXR97830

41. CTP: 2-C-Methyl-D-erythritol 4-phosphate cytidylyltransferase, EC 2.7.7.60
   2-C-Methyl-D-erythritol + CTP → 4-(Cytidine + Pyrophosphate  (cytosol)
   Genes: RTMO04863
   Rhea 13429; KEGG R05633; MetaNetX MNXR96807

42. ATP:4-(Cytidine 5-diphospho)-2-C-methyl-D-erythritol 2-phosphotransferase, EC 2.7.1.148
   4-(Cytidine + ATP → 2-Phospho-4-(cytidine + ADP  (cytosol)
   Genes: RTMO02937
   Rhea 18437; KEGG R05634; MetaNetX MNXR96558

43. 2-Phospho-4-(cytidine 5-diphospho)-2-C-methyl-D-erythritol CMP-lyase (cyclizing), EC 4.6.1.12
   2-Phospho-4-(cytidine → 2-C-Methyl-D-erythritol + CMP  (cytosol)
   Genes: RTMO04864
   Rhea 23864; KEGG R05637; MetaNetX MNXR101424

44. L-glutamate:tRNA(Glu) ligase (AMP-forming), EC 6.1.1.-, 6.1.1.17, 6.1.1.24
   ATP + L-Glutamate + TRNA (Glu) → AMP + L-Glutamyl-tRNA(Glu) + Pyrophosphate  (cytosol)
   Genes: RTMO04865
   Rhea 18397; KEGG R05578; MetaNetX MNXR100295

45. L-glutamate-semialdehyde: NADP+ oxidoreductase(L-glutamyl-tRNA(Glu)-forming), EC 1.2.1.70
   L-Glutamyl-tRNA(Glu) + H+ + NADPH → (S)-4-Amino-5-oxopentanoate + NADP+ + TRNA (Glu)  (cytosol)
   Genes: RTMO03026
   Rhea 12344; KEGG R04109; MetaNetX MNXR100294

46. (S)-4-Amino-5-oxopentanoate 4,5-aminomutase, EC 5.4.3.8
   (S)-4-Amino-5-oxopentanoate ⇌ 5-Aminolevulinate  (cytosol)
   Genes: RTMO03021 or RTMO00695
   Rhea 14265; KEGG R02272; MetaNetX MNXR99850

47. 5-aminolevulinate hydro-lyase (adding 5-aminolevulinate and cyclizing, EC 4.2.1.24
   2 5-Aminolevulinate → 2 H2O + H+ + Porphobilinogen  (cytosol)
   Genes: RTMO03022
   Rhea 24064; KEGG R00036; MetaNetX MNXR103095

48. porphobilinogen ammonia-lyase (polymerizing), EC 2.5.1.61, 4.3.1.8
   H2O + 4 Porphobilinogen → Hydroxymethylbilane + 4 Ammonium  (cytosol)
   Genes: RTMO03024
   Rhea 13185; KEGG R00084; MetaNetX MNXR100658

49. Hydroxymethylbilane hydro-lyase(cyclizing), EC 4.2.1.75
   Hydroxymethylbilane → H2O + Uroporphyrinogen  (cytosol)
   Genes: RTMO01796 or RTMO03023
   Rhea 18965; KEGG R03165; MetaNetX MNXR105139

50. S-adenosyl-L-methionine:uroporphyrin-III C-methyltransferase, EC 2.1.1.107
   2 S-Adenosyl-L-methionine + Uroporphyrinogen → 2 S-Adenosyl-L-homocysteine + 2 H+ + Precorrin  (cytosol)
   Genes: RTMO02148 or RTMO00595 or RTMO02950
   Rhea 32459; KEGG R03194; MetaNetX MNXR105137

51. Sirohydrochlorin dehydrogenase (NAD), EC 1.3.1.76
   NAD+ + Precorrin → NADH + Sirohydrochlorin  (cytosol)
   Genes: G_RTMO06176 [RTMO06176]
   Rhea 15613, 15614; KEGG R03947; MetaNetX MNXR104373

52. Sirohydrochlorin ferrochelatase, EC 4.99.1.4
   Fe2+ + Sirohydrochlorin → 3 H+ + Siroheme  (cytosol)
   Genes: G_RTMO06175 [RTMO06175]
   Rhea 24360, 24361; KEGG R02864; MetaNetX MNXR104375

53. Uroporphyrinogen-III carboxy-lyase, EC 4.1.1.37
   4 H+ + Uroporphyrinogen → 4 CO2 + Coproporphyrinogen  (cytosol)
   Genes: RTMO03677
   Rhea 19865; KEGG R03197; MetaNetX MNXR105140

54. coproporphyrinogen-III:S-adenosyl-L-methionine oxidoreductase(decarboxylating), EC 1.3.98.3, 1.3.99.22
   2 S-Adenosyl-L-methionine + Coproporphyrinogen → 2 CO2 + 2 5'-Deoxyadenosine + 2 L-Methionine + Protoporphyrinogen  (cytosol)
   Genes: RTMO04716 or RTMO04899
   Rhea 15425; KEGG R06895; MetaNetX MNXR96881

55. 5-deoxyadenosine nuclosidase
   5'-Deoxyadenosine + H2O → Adenine + Deoxyribose  (cytosol)
   Genes: G_RTMO06134 [RTMO06134]
   Rhea 29862, 29860; MetaNetX MNXR95069

56. chorismate hydroxymutase, EC 5.4.4.2
   Chorismate ⇌ Isochorismate  (cytosol)
   Genes: RTMO03328 or RTMO03222
   Rhea 18985; KEGG R01717; MetaNetX MNXR100784

57. Isochorismate pyruvate-hydrolase, EC 3.3.2.1
   H2O + Isochorismate → 2,3-Dihydro-2,3-dihydroxybenzoate + Pyruvate  (cytosol)
   Genes: RTMO03326
   Rhea 11112; KEGG R03037; MetaNetX MNXR100785

58. 2,3-dihydro-2,3-dihydroxybenzoate:NAD+ oxidoreductase, EC 1.3.1.28
   2,3-Dihydro-2,3-dihydroxybenzoate + NAD+ ⇌ 2,3-Dihydroxybenzoate + H+ + NADH  (cytosol)
   Genes: RTMO03329
   Rhea 23824; KEGG R01505; MetaNetX MNXR97368

59. ATP:2,3-dihydroxybenzoate adenylyltransferase, EC 2.7.7.58
   2,3-Dihydroxybenzoate + ATP + H+ → (2,3-Dihydroxybenzoyl)adenylate + Pyrophosphate  (cytosol)
   Genes: RTMO03327
   Rhea 20229; KEGG R01504; MetaNetX MNXR97369

60. 2-succinyl-5-enolpyruvyl-6-hydroxy-3-cyclohexene-1-carboxylate synthase, EC 2.2.1.9
   2-Oxoglutarate + H+ + Isochorismate → 2-Succinyl-5-enolpyruvyl-6-hydroxy-3-cyclohexene-1-carboxylate + CO2  (cytosol)
   Genes: RTMO03224
   Rhea 25593; KEGG R08165; MetaNetX MNXR104329

61. 2-succinyl-6-hydroxy-2,4-cyclohexadiene-1-carboxylate synthase, EC 4.2.99.20
   2-Succinyl-5-enolpyruvyl-6-hydroxy-3-cyclohexene-1-carboxylate → 2-Succinyl-6-hydroxy-2,4-cyclohexadiene-1-carboxylate + Pyruvate  (cytosol)
   Genes: RTMO12345
   Rhea 25597; KEGG R08166; MetaNetX MNXR111742

62. (1R,6R)-6-hydroxy-2-succinylcyclohexa-2,4-diene-1-carboxylate hydrolyase (2-succinylbenzoate-forming), EC 4.2.1.113
   2-Succinyl-6-hydroxy-2,4-cyclohexadiene-1-carboxylate → H2O + 2-Succinylbenzoate  (cytosol)
   Genes: RTMO03936
   Rhea 10196; KEGG R04031; MetaNetX MNXR108605

63. O-Succinylbenzoate:CoA ligase (AMP-forming), EC 6.2.1.26
   ATP + CoA + H+ + 2-Succinylbenzoate → AMP + Pyrophosphate + 2-Succinylbenzoyl-CoA  (cytosol)
   Genes: RTMO03228 or RTMO01439
   Rhea 17009; KEGG R04030; MetaNetX MNXR104612

64. 4-(2-carboxyphenyl)-4-oxobutanoyl-CoA dehydratase (cyclizing), EC 4.1.3.36
   H+ + 2-Succinylbenzoyl-CoA → 1,4-Dihydroxy-2-naphthoyl-CoA + H2O  (cytosol)
   Genes: RTMO03226 or RTMO01623
   Rhea 26562; KEGG R07263; MetaNetX MNXR110946

65. 1,4-dihydroxy-2-napthoyl-CoA thioesterase
   1,4-Dihydroxy-2-naphthoyl-CoA + H2O → CoA + 1,4-Dihydroxy-2-naphthoate + 2 H+  (cytosol)
   Genes: G_RTMO06127 [RTMO06127]
   MetaNetX MNXR97413

66. all-trans-polyprenyl diphosphate:1,4-dihydroxy-2-naphthoate polyprenyltransferase, EC 2.5.1.74
   1,4-Dihydroxy-2-naphthoate + H+ + all-trans-Octaprenyl diphosphate → Demethylmenaquinol + CO2 + Pyrophosphate  (cytosol)
   Genes: RTMO03220
   Rhea 26478; KEGG R05617; MetaNetX MNXR109715

67. 2-amino-4-hydroxy-6-(D-erythro-1,2,3-trihydroxypropyl)-7,8-dihydropteridine glycolaldehyde-lyase, EC 4.1.2.25
   2-Amino-4-hydroxy-6-(D-erythro-1,2,3-trihydroxypropyl)-7,8- ⇌ 2-Amino-4-hydroxy-6-hydroxymethyl-7,8-dihydropteridine + Glycolaldehyde  (cytosol)
   Genes: RTMO02972
   Rhea 10540; KEGG R03504; MetaNetX MNXR125603

68. ATP:2-amino-4-hydroxy-6-hydroxymethyl-7,8-dihydropteridine 6-pyrophosphotransferase, EC 2.7.6.3
   2-Amino-4-hydroxy-6-hydroxymethyl-7,8-dihydropteridine + ATP → 2-Amino-7,8-dihydro-4-hydroxy-6-(diphosphooxymethyl)pteridine + AMP  (cytosol)
   Genes: RTMO02973
   Rhea 11412; KEGG R03503; MetaNetX MNXR100694

69. ATP:4-methyl-5-(2-hydroxyethyl)-thiazole 2-phosphotransferase, EC 2.7.1.50
   5-(2-Hydroxyethyl)-4-methylthiazole + ATP → 4-Methyl-5-(2-phosphoethyl)-thiazole + ADP  (cytosol)
   Genes: RTMO01876
   Rhea 24212; KEGG R04448; MetaNetX MNXR100611

70. 2-methyl-4-amino-5-hydroxymethylpyrimidine-diphosphate:4-methyl-5-(2-phosphoethyl)-thiazole 2-methyl-4-aminopyridine-5-methenyltransferase, EC 2.5.1.3
   2-Methyl-4-amino-5-hydroxymethylpyrimidine + 4-Methyl-5-(2-phosphoethyl)-thiazole → Pyrophosphate + Thiamin monophosphate  (cytosol)
   Genes: RTMO01874 or RTMO03650
   Rhea 22328; KEGG R03223; MetaNetX MNXR104908

71. ATP:thiamin-phosphate phosphotransferase, EC 2.7.4.16
   ATP + Thiamin monophosphate → ADP + Thiamine diphosphate  (cytosol)
   Genes: RTMO00250
   Rhea 15913; KEGG R00617; MetaNetX MNXR104907

72. Thiamin diphosphate phosphohydrolase, EC 3.6.1.15
   H2O + Thiamine diphosphate → H+ + Orthophosphate + Thiamin monophosphate  (cytosol)
   Genes: RTMO04972
   Rhea 27998; KEGG R00615; MetaNetX MNXR104756

73. D-ribulose 5-phosphate,D-glyceraldehyde 3-phosphate pyridoxal 5-phosphate-lyase, EC 4.3.3.6
   Glyceraldehyde 3-phosphate + L-Glutamine + D-Ribulose 5-phosphate → L-Glutamate + 3 H2O + H+ + Orthophosphate + Pyridoxal phosphate  (cytosol)
   Genes: RTMO02907
   KEGG R07456; MetaNetX MNXR103369

74. ATP:cobinamide Cobeta-adenosyltransferase, EC 2.5.1.17
   ATP + Cobinamide + H+ → Adenosyl cobinamide + Triphosphate  (cytosol)
   Genes: RTMO02147
   Rhea 14725; KEGG R07268; MetaNetX MNXR110951

75. Adenosyl cobinamide kinase, EC 2.7.1.156
   Adenosyl cobinamide + ATP + H+ → Adenosyl cobinamide phosphate + ADP  (cytosol)
   Genes: RTMO01031
   Rhea 15769; KEGG R05221; MetaNetX MNXR95465

76. Adenosyl cobinamide phosphate guanyltransferase, EC 2.7.7.62
   Adenosyl cobinamide phosphate + GTP → Adenosine-GDP-cobinamide + 2 H+ + Pyrophosphate  (cytosol)
   Genes: RTMO01031
   Rhea 22712; KEGG R05222; MetaNetX MNXR95216

77. D-ribulose 5-phosphate formate-lyase (L-3,4-dihydroxybutan-2-one 4-phosphate-forming), EC 4.1.99.12
   D-Ribulose 5-phosphate → 3,4-Dihydroxy-2-butanone + Formate + H+  (cytosol)
   Genes: RTMO01075
   Rhea 18457; KEGG R07281; MetaNetX MNXR97178

78. 4-hydroxy-3-methylbut-2-en-1-yl diphosphate reductase, EC 1.17.7.4
   1-Hydroxy-2-methyl-2-butenyl + H+ + NADH → Dimethylallyl + H2O + NAD+  (cytosol)
   Genes: RTMO00109
   Rhea 24825; KEGG R08210; MetaNetX MNXR111778

79. Dimethylallyl-diphosphate:isopentenyl-diphosphate dimethylallyltranstransferase, EC 2.5.1.1
   Dimethylallyl + Isopentenyl → Geranyl + H+ + Pyrophosphate  (cytosol)
   Genes: RTMO02389 or RTMO04049
   Rhea 22408; KEGG R01658; MetaNetX MNXR97512

80. L threonine kinase, EC 2.7.1.177
   ATP + L-Threonine → ADP + L-Threonine phosphate  (cytosol)
   Genes: G_RTMO06047 [RTMO06047]
   KEGG R06531; MetaNetX MNXR101251

81. Flavin reductase, EC 1.5.1.37, 1.5.1.36, 1.5.1.45
   FAD + H+ + NADH → FADH2 + NAD+  (cytosol)
   Genes: G_RTMO06052 [RTMO06052]
   Rhea 30150, 30149; KEGG R09748; MetaNetX MNXR99215

82. NAD nucleosidase, EC 3.5.1.-, 3.2.2.5, 3.2.2.6
   H2O + NAD+ → ADP-ribose + H+ + Niacinamide  (cytosol)
   Genes: G_RTMO06082 [RTMO06082]
   Rhea 16304, 16302; KEGG R00102; MetaNetX MNXR101888

83. Nicotinamide amidohydrolase, EC 3.5.1.19
   H2O + Niacinamide → Nicotinate + Ammonium  (cytosol)
   Genes: RTMO04409
   Rhea 14545; KEGG R01268; MetaNetX MNXR101977

84. 8-amino-7-oxononanoate synthase, EC 2.3.1.47
   L-Alanine + Pimeloyl-CoA → 8-Amino-7-oxononanoate + CO2 + CoA + 4 H+  (cytosol)
   Genes: G_RTMO06169 [RTMO06169]
   KEGG R03210

85. Adenosylmethionine-8-amino-7-oxononanoate transaminase, EC 2.6.1.62
   8-Amino-7-oxononanoate + S-Adenosyl-L-methionine → S-Adenosyl-4-methylthio-2-oxobutanoate + 7,8-Diaminononanoate  (cytosol)
   Genes: BioD [RTMO06167]
   Rhea 16863, 16861; KEGG R03231; MetaNetX MNXR95806

86. Dethiobiotin synthase, EC 6.3.3.3
   ATP + CO2 + 7,8-Diaminononanoate → ADP + Dethiobiotin + 3 H+ + Orthophosphate  (cytosol)
   Genes: BioD [RTMO06166]
   Rhea 15807, 15808; KEGG R03182; MetaNetX MNXR97180

87. biotin synthase, EC 2.8.1.6
   [2Fe-2S] iron-sulfur cluster + S-Adenosyl-L-methionine + Dethiobiotin → [2Fe-2S] desulfurated iron-sulfur cluster + Biotin + 5'-Deoxyadenosine + H+ + L-Methionine  (cytosol)
   Genes: BioB [RTMO06164]
   KEGG R01078

88. [2Fe-2S] regeneration
   [2Fe-2S] desulfurated iron-sulfur cluster + [Enzyme]-S-sulfanylcysteine → [2Fe-2S] iron-sulfur cluster + [Enzyme]-cysteine  (cytosol)
   Genes: G_RTMO06165 [RTMO06165]
   MetaNetX MNXR100766